Arginine biosynthesis - Mycobacterium tuberculosis EAI5
KEGG pathway mtx00220
Organism: Mycobacterium tuberculosis EAI5 (Prokaryotes > Bacteria > Actinomycetota > Mycobacterium)
Projected from a reference pathway through KEGG orthologs, so not all of it need apply to this organism.
Class: Metabolism > Amino acid metabolism

Ornithine-ammonia cycle (module M00978, complete in this genome)
(1) Ammonia => L-Glutamine. ATP + L-Glutamate + Ammonia <=> ADP + Orthophosphate + L-Glutamine (R00253, EC 6.3.1.2). Catalysed by glutamine synthetase: M943_09755, M943_14760, M943_11490, M943_11500.
(2) L-Glutamine => Carbamoyl phosphate. 2 ATP + L-Glutamine + HCO3- + H2O <=> 2 ADP + Orthophosphate + L-Glutamate + Carbamoyl phosphate (R00575, EC 6.3.5.5). Catalysed by carbamoyl-phosphate synthase large subunit: M943_07260; carbamoyl-phosphate synthase small subunit: M943_07255.
(3) Carbamoyl phosphate => L-Citrulline. Carbamoyl phosphate + L-Ornithine <=> Orthophosphate + L-Citrulline (R01398, EC 2.1.3.3). Catalysed by ornithine carbamoyltransferase: M943_08640.
(4) L-Citrulline => N-(L-Arginino)succinate. ATP + L-Citrulline + L-Aspartate <=> AMP + Diphosphate + N-(L-Arginino)succinate (R01954, EC 6.3.4.5). Catalysed by argininosuccinate synthase: M943_08650.
(5) N-(L-Arginino)succinate => L-Arginine. N-(L-Arginino)succinate <=> Fumarate + L-Arginine (R01086, EC 4.3.2.1). Catalysed by argininosuccinate lyase: M943_08655.
(6) L-Arginine => CO2 + Ammonia. L-Arginine + 2 H2O <=> L-Ornithine + CO2 + 2 Ammonia (R13308, EC 3.5.3.27). Catalysed by arginine dihydrolase: M943_11995.

Ornithine biosynthesis, glutamate => ornithine (module M00028, complete in this genome)
(1) L-Glutamate => N-Acetyl-L-glutamate. Acetyl-CoA + L-Glutamate <=> CoA + N-Acetyl-L-glutamate (R00259, EC 2.3.1.1). Catalysed by amino-acid N-acetyltransferase: M943_14195; glutamate N-acetyltransferase / amino-acid N-acetyltransferase: M943_08625; N-acetylglutamate synthase: M943_02220.
(2) N-Acetyl-L-glutamate => N-Acetyl-L-glutamate 5-phosphate. ATP + N-Acetyl-L-glutamate <=> ADP + N-Acetyl-L-glutamate 5-phosphate (R02649, EC 2.7.2.8). Catalysed by acetylglutamate kinase: M943_08630.
(3) N-Acetyl-L-glutamate 5-phosphate => N-Acetyl-L-glutamate 5-semialdehyde. N-Acetyl-L-glutamate 5-semialdehyde + Orthophosphate + NADP+ <=> N-Acetyl-L-glutamate 5-phosphate + NADPH + H+ (R03443, EC 1.2.1.38). Catalysed by N-acetyl-gamma-glutamyl-phosphate reductase: M943_08620.
(4) N-Acetyl-L-glutamate 5-semialdehyde => N-Acetylornithine. N-Acetylornithine + 2-Oxoglutarate <=> N-Acetyl-L-glutamate 5-semialdehyde + L-Glutamate (R02283, EC 2.6.1.11). Catalysed by acetylornithine/N-succinyldiaminopimelate aminotransferase: M943_08635.
(5) N-Acetylornithine <=> L-Ornithine. N-Acetylornithine + L-Glutamate <=> L-Ornithine + N-Acetyl-L-glutamate (R02282, EC 2.3.1.35). Catalysed by glutamate N-acetyltransferase / amino-acid N-acetyltransferase: M943_08625.

Further reactions
L-Glutamate <=> Ammonia. L-Glutamate + NAD+ + H2O <=> 2-Oxoglutarate + Ammonia + NADH + H+ (R00243, EC 1.4.1.2). Catalysed by glutamate dehydrogenase: M943_12795.
L-Arginine <=> L-Citrulline. L-Arginine + H2O <=> L-Citrulline + Ammonia (R00552, EC 3.5.3.6). Catalysed by arginine deiminase: M943_05265.
L-Glutamine => Ammonia. L-Glutamine + H2O <=> L-Glutamate + Ammonia (R00256, EC 3.5.1.2, 6.3.5.5). Catalysed by carbamoyl-phosphate synthase large subunit: M943_07260; carbamoyl-phosphate synthase small subunit: M943_07255; phosphoribosylformylglycinamidine synthase subunit PurQ / glutaminase: M943_04130.
Urea => Ammonia + HCO3-. Urea + 2 H2O <=> HCO3- + 2 Ammonia (R13420, EC 3.5.1.5). Catalysed by urease subunit alpha: M943_09615; urease subunit beta: ureB (M943_09610); urease subunit gamma: M943_09605.
2-Oxoglutarate => L-Glutamate. L-Alanine + 2-Oxoglutarate <=> Pyruvate + L-Glutamate (R00258, EC 2.6.1.2). Catalysed by alanine-synthesizing transaminase: M943_01765.

Compounds on the reference map, across all species
CO2; Ammonia; L-Glutamate; 2-Oxoglutarate; L-Aspartate; L-Arginine; L-Glutamine; L-Ornithine; Urea; Fumarate; Carbamoyl phosphate; L-Citrulline; N-Acetylornithine; N-Acetyl-L-glutamate; Urea-1-carboxylate; N-Acetyl-L-glutamate 5-semialdehyde; N-(L-Arginino)succinate; N-Acetyl-L-glutamate 5-phosphate; N-Acetyl-L-citrulline; LysW-L-glutamate; LysW-L-glutamyl 5-phosphate; LysW-L-glutamate 5-semialdehyde; LysW-L-ornithine

Modules complete in this genome
Ornithine biosynthesis, glutamate => ornithine (M00028)
Arginine biosynthesis, ornithine => arginine (M00844)
Ornithine-ammonia cycle (M00978)

Related pathways
Citrate cycle (TCA cycle); Pyrimidine metabolism; Alanine, aspartate and glutamate metabolism; Arginine and proline metabolism; D-Amino acid metabolism; Nitrogen metabolism
